One subsystem of Path2Models BMID000000141312, a genome-scale metabolic model of Metallosphaera cuprina (strain Ar-4): 2 reactions and 4 genes.
The model assigns no subsystems; reactions are grouped by the KEGG pathway of their KEGG reaction, so a group may be only a fragment of its pathway. Arrows are two-way because the pipeline did not curate directions.

- 2-oxoglutarate + L-phenylalanine <-> keto-phenylpyruvate + L-glutamate in the intracellular. L-Phenylalanine:2-oxoglutarate aminotransferase (EC 2.6.1.1, 2.6.1.24, 2.6.1.42, 2.6.1.5, 2.6.1.57, 2.6.1.58, 2.6.1.60, 2.6.1.7, 2.6.1.9), encoded by MCUP_RS00555 [Mcup_0107] or hisC [Mcup_0342] or MCUP_RS02780 [Mcup_0544] or MetaCyc_GHTI_561_MONOMER.
- pyruvate + L-phenylalanine <-> keto-phenylpyruvate + L-alanine zwitterion in the intracellular. L-phenylalanine:pyruvate aminotransferase (EC 2.6.1.58), encoded by MCUP_RS00555 [Mcup_0107] or hisC [Mcup_0342] or MCUP_RS02780 [Mcup_0544].

Genes: MCUP_RS00555, hisC, MCUP_RS02780, MetaCyc_GHTI_561_MONOMER

Subsystem: Tropane, piperidine and pyridine alkaloid biosynthesis